One subsystem of EMBL GEMs Blastococcus endophyticus DSM 45413, a genome-scale metabolic model of Blastococcus endophyticus DSM 45413: 103 reactions and 52 genes.
The model file names no subsystems; reactions are grouped by the subsystem or pathway that their identifiers have in BiGG, VMH, KEGG or MetaCyc, so a group may be only a fragment of its pathway.

reaction | equation | compartment | EC | gene rule | PMID
3-oxoacyl-[acyl-carrier-protein] reductase (n-C4:0) | Acetoacetyl-ACP + H+ + NADPH <=> (3R)-3-Hydroxyacyl-[acyl-carrier protein] + NADP+ | cytosol | 1.1.1.100 | WP_091939408.1 or WP_091939777.1 or WP_091940391.1 or WP_091942702.1 or WP_091944893.1 or WP_091944914.1 or WP_091946652.1 | -
3-hydroxyacyl-[acyl-carrier-protein] dehydratase (n-C4:0) | (3R)-3-Hydroxyacyl-[acyl-carrier protein] => But-2-enoyl-[acyl-carrier protein] + H2O | cytosol | 4.2.1.58 | - | -
Enoyl-[acyl-carrier-protein] reductase (NADH) (n-C4:0) | But-2-enoyl-[acyl-carrier protein] + H+ + NADH => Butyryl-ACP (n-C4:0ACP) + NAD+ | cytosol | 2.3.1.- | WP_091944713.1 | -
3-oxoacyl-[acyl-carrier-protein] synthase (n-C6:0) | Butyryl-ACP (n-C4:0ACP) + H+ + Malonyl-[acyl-carrier protein] => 3-Oxohexanoyl-[acyl-carrier protein] + Acyl carrier protein + CO2 | cytosol | 2.3.1.86 | WP_091948740.1 | -
3-oxoacyl-[acyl-carrier-protein] reductase (n-C6:0) | 3-Oxohexanoyl-[acyl-carrier protein] + H+ + NADPH <=> (R)-3-Hydroxyhexanoyl-[acyl-carrier protein] + NADP+ | cytosol | 2.3.1.86 | WP_091939408.1 or WP_091939777.1 or WP_091940391.1 or WP_091942702.1 or WP_091944893.1 or WP_091944914.1 or WP_091946652.1 | -
3-hydroxyacyl-[acyl-carrier-protein] dehydratase (n-C6:0) | (R)-3-Hydroxyhexanoyl-[acyl-carrier protein] => H2O + Trans-Hex-2-enoyl-[acyl-carrier protein] | cytosol | 4.2.1.59 | - | -
Enoyl-[acyl-carrier-protein] reductase (NADH) (n-C6:0) | H+ + NADH + Trans-Hex-2-enoyl-[acyl-carrier protein] => Hexanoyl-ACP (n-C6:0ACP) + NAD+ | cytosol | 2.3.1.- | WP_091944713.1 | -
3-oxoacyl-[acyl-carrier-protein] synthase (n-C8:0) | H+ + Hexanoyl-ACP (n-C6:0ACP) + Malonyl-[acyl-carrier protein] => 3-Oxooctanoyl-[acyl-carrier protein] + Acyl carrier protein + CO2 | cytosol | 2.3.1.86 | WP_091948740.1 | -
3-oxoacyl-[acyl-carrier-protein] reductase (n-C8:0) | 3-Oxooctanoyl-[acyl-carrier protein] + H+ + NADPH <=> (R)-3-Hydroxyoctanoyl-[acyl-carrier protein] + NADP+ | cytosol | 2.3.1.86 | WP_091939408.1 or WP_091939777.1 or WP_091940391.1 or WP_091942702.1 or WP_091944893.1 or WP_091944914.1 or WP_091946652.1 | -
Acyl-[acyl-carrier-protein] synthetase (n-C14:0) | Acyl carrier protein + ATP + Tetradecanoate (n-C14:0) => AMP + Myristoyl-ACP (n-C14:0ACP) + Diphosphate | cytosol | 6.2.1.20 | WP_091945871.1 | -
3-oxoacyl-[acyl-carrier-protein] synthase (n-C16:0) | H+ + Malonyl-[acyl-carrier protein] + Myristoyl-ACP (n-C14:0ACP) => 3-Oxohexadecanoyl-[acyl-carrier protein] + Acyl carrier protein + CO2 | cytosol | 2.3.1.86 | WP_091948740.1 | -
3-oxoacyl-[acyl-carrier-protein] reductase (n-C16:0) | 3-Oxohexadecanoyl-[acyl-carrier protein] + H+ + NADPH <=> R-3-hydroxypalmitoyl-[acyl-carrier protein] + NADP+ | cytosol | 2.3.1.86 | WP_091939408.1 or WP_091939777.1 or WP_091940391.1 or WP_091942702.1 or WP_091944893.1 or WP_091944914.1 or WP_091946652.1 | -
3-hydroxyacyl-[acyl-carrier-protein] dehydratase (n-C16:0) | R-3-hydroxypalmitoyl-[acyl-carrier protein] => H2O + Trans-Hexadec-2-enoyl-[acyl-carrier protein] | cytosol | 4.2.1.59 | - | -
Enoyl-[acyl-carrier-protein] reductase (NADH) (n-C16:0) | H+ + NADH + Trans-Hexadec-2-enoyl-[acyl-carrier protein] => NAD+ + Palmitoyl-ACP (n-C16:0ACP) | cytosol | 1.3.1.9 | WP_091944713.1 | -
3-oxoacyl-[acyl-carrier-protein] synthase (n-C18:0) | H+ + Malonyl-[acyl-carrier protein] + Palmitoyl-ACP (n-C16:0ACP) => 3-Oxooctadecanoyl-[acyl-carrier protein] + Acyl carrier protein + CO2 | cytosol | 2.3.1.41 | WP_091948740.1 | -
3-oxoacyl-[acyl-carrier-protein] reductase (n-C18:0) | 3-Oxooctadecanoyl-[acyl-carrier protein] + H+ + NADPH <=> (R)-3-Hydroxyoctadecanoyl-[acyl-carrier protein] + NADP+ | cytosol | 1.1.1.100 | WP_091939408.1 or WP_091939777.1 or WP_091940391.1 or WP_091942702.1 or WP_091944893.1 or WP_091944914.1 or WP_091946652.1 | -
3-hydroxyacyl-[acyl-carrier-protein] dehydratase (n-C18:0) | (R)-3-Hydroxyoctadecanoyl-[acyl-carrier protein] => H2O + Trans-octadec-2-enoyl-[acyl-carrier protein] | cytosol | 4.2.1.61 | - | -
Enoyl-[acyl-carrier-protein] reductase (NADH) (n-C18:0) | H+ + NADH + Trans-octadec-2-enoyl-[acyl-carrier protein] => NAD+ + Octadecanoyl-ACP (n-C18:0ACP) | cytosol | 1.3.1.9 | WP_091944713.1 | -
Acyl-[acyl-carrier-protein] synthetase  (n-C14:1) | Acyl carrier protein + ATP + Tetradecenoate (n-C14:1) => AMP + Diphosphate + Cis-tetradec-7-enoyl-[acyl-carrier protein] (n-C14:1) | cytosol | 6.2.1.20 | WP_091945871.1 | -
3-oxoacyl-[acyl-carrier-protein] synthase (n-C16:1) | H+ + Malonyl-[acyl-carrier protein] + Cis-tetradec-7-enoyl-[acyl-carrier protein] (n-C14:1) => 3-oxo-cis-palm-9-eoyl-[acyl-carrier protein] + Acyl carrier protein + CO2 | cytosol | 2.3.1.41 | WP_091948740.1 | -
3-oxoacyl-[acyl-carrier-protein] reductase (n-C16:1) | 3-oxo-cis-palm-9-eoyl-[acyl-carrier protein] + H+ + NADPH => (R)-3-hydroxy-cis-palm-9-eoyl-[acyl-carrier protein] + NADP+ | cytosol | 1.1.1.100 | WP_091939408.1 or WP_091939777.1 or WP_091940391.1 or WP_091942702.1 or WP_091944893.1 or WP_091944914.1 or WP_091946652.1 | -
3-hydroxyacyl-[acyl-carrier-protein] dehydratase (n-C16:1) | (R)-3-hydroxy-cis-palm-9-eoyl-[acyl-carrier protein] => H2O + Trans-3-cis-9-palmitoleoyl-[acyl-carrier protein] | cytosol | 4.2.1.61 | - | -
Enoyl-[acyl-carrier-protein] reductase (NADH) (n-C16:1) | H+ + NADH + Trans-3-cis-9-palmitoleoyl-[acyl-carrier protein] => Cis-hexadec-9-enoyl-[acyl-carrier protein] (n-C16:1) + NAD+ | cytosol | 1.3.1.9 | WP_091944713.1 | -
3-oxoacyl-[acyl-carrier-protein] synthase (n-C18:1) | H+ + Cis-hexadec-9-enoyl-[acyl-carrier protein] (n-C16:1) + Malonyl-[acyl-carrier protein] => 3-oxo-cis-vacc-11-enoyl-[acyl-carrier protein] + Acyl carrier protein + CO2 | cytosol | 2.3.1.179 | WP_091948740.1 | -
3-oxoacyl-[acyl-carrier-protein] reductase (n-C18:1) | 3-oxo-cis-vacc-11-enoyl-[acyl-carrier protein] + H+ + NADPH => (R)-3-hydroxy-cis-vacc-11-enoyl-[acyl-carrier protein] + NADP+ | cytosol | 1.1.1.100 | WP_091939408.1 or WP_091939777.1 or WP_091940391.1 or WP_091942702.1 or WP_091944893.1 or WP_091944914.1 or WP_091946652.1 | -
3-hydroxyacyl-[acyl-carrier-protein] dehydratase (n-C18:1) | (R)-3-hydroxy-cis-vacc-11-enoyl-[acyl-carrier protein] => H2O + Trans-3-cis-11-vacceoyl-[acyl-carrier protein] | cytosol | 4.2.1.61 | - | -
Enoyl-[acyl-carrier-protein] reductase (NADH) (n-C18:1) | H+ + NADH + Trans-3-cis-11-vacceoyl-[acyl-carrier protein] => NAD+ + Cis-octadec-11-enoyl-[acyl-carrier protein] (n-C18:1) | cytosol | 1.3.1.9 | WP_091944713.1 | -
Acyl-[acyl-carrier-protein] synthetase  (n-C16:0) | Acyl carrier protein + ATP + Hexadecanoate (n-C16:0) => AMP + Palmitoyl-ACP (n-C16:0ACP) + Diphosphate | cytosol | 6.2.1.20 | WP_091945871.1 | -
Acyl-[acyl-carrier-protein] synthetase  (n-C16:1) | Acyl carrier protein + ATP + Hexadecenoate (n-C16:1) => AMP + Cis-hexadec-9-enoyl-[acyl-carrier protein] (n-C16:1) + Diphosphate | cytosol | - | WP_091945871.1 | -
Acyl-[acyl-carrier-protein] synthetase  (n-C18:1) | Acyl carrier protein + ATP + Octadecenoate (n-C18:1) => AMP + Cis-octadec-11-enoyl-[acyl-carrier protein] (n-C18:1) + Diphosphate | cytosol | - | WP_091945871.1 | -
Acyl-[acyl-carrier-protein] synthetase  (n-C18:0) | Acyl carrier protein + ATP + Octadecanoate (n-C18:0) => AMP + Octadecanoyl-ACP (n-C18:0ACP) + Diphosphate | cytosol | 6.2.1.20 | WP_091945871.1 | -
Acyl-[acyl-carrier-protein] synthetase  (n-C12:0) | Acyl carrier protein + ATP + Dodecanoate (n-C12:0) => AMP + Dodecanoyl-ACP (n-C12:0ACP) + Diphosphate | cytosol | 6.2.1. | WP_091945871.1 | -
3-oxoacyl-[acyl-carrier-protein] synthase (n-C14:0) | Dodecanoyl-ACP (n-C12:0ACP) + H+ + Malonyl-[acyl-carrier protein] => 3-Oxotetradecanoyl-[acyl-carrier protein] + Acyl carrier protein + CO2 | cytosol | 2.3.1.86 | WP_091948740.1 | -
3-oxoacyl-[acyl-carrier-protein] reductase (n-C14:0) | 3-Oxotetradecanoyl-[acyl-carrier protein] + H+ + NADPH <=> (R)-3-Hydroxytetradecanoyl-[acyl-carrier protein] + NADP+ | cytosol | 2.3.1.86 | WP_091939408.1 or WP_091939777.1 or WP_091940391.1 or WP_091942702.1 or WP_091944893.1 or WP_091944914.1 or WP_091946652.1 | -
Acyl-[acyl-carrier-protein] synthetase  (n-C10:0) | Acyl carrier protein + ATP + Decanoate (n-C10:0) => AMP + Decanoyl-ACP (n-C10:0ACP) + Diphosphate | cytosol | 6.2.1.20 | WP_091945871.1 | -
3-oxoacyl-[acyl-carrier-protein] synthase (n-C12:0) | Decanoyl-ACP (n-C10:0ACP) + H+ + Malonyl-[acyl-carrier protein] => 3-Oxododecanoyl-[acyl-carrier protein] + Acyl carrier protein + CO2 | cytosol | 2.3.1.86 | WP_091948740.1 | -
3-oxoacyl-[acyl-carrier-protein] reductase (n-C12:0) | 3-Oxododecanoyl-[acyl-carrier protein] + H+ + NADPH <=> (R)-3-Hydroxydodecanoyl-[acyl-carrier protein] + NADP+ | cytosol | 2.3.1.86 | WP_091939408.1 or WP_091939777.1 or WP_091940391.1 or WP_091942702.1 or WP_091944893.1 or WP_091944914.1 or WP_091946652.1 | -
Acyl-[acyl-carrier-protein] synthetase  (n-C8:0) | Acyl carrier protein + ATP + Octanoate (n-C8:0) => AMP + Octanoyl-ACP (n-C8:0ACP) + Diphosphate | cytosol | 6.2.1. | WP_091945871.1 | -
3-oxoacyl-[acyl-carrier-protein] synthase (n-C10:0) | H+ + Malonyl-[acyl-carrier protein] + Octanoyl-ACP (n-C8:0ACP) => 3-Oxodecanoyl-[acyl-carrier protein] + Acyl carrier protein + CO2 | cytosol | 2.3.1.86 | WP_091948740.1 | -
3-oxoacyl-[acyl-carrier-protein] reductase (n-C10:0) | 3-Oxodecanoyl-[acyl-carrier protein] + H+ + NADPH <=> (R)-3-Hydroxydecanoyl-[acyl-carrier protein] + NADP+ | cytosol | 2.3.1.86 | WP_091939408.1 or WP_091939777.1 or WP_091940391.1 or WP_091942702.1 or WP_091944893.1 or WP_091944914.1 or WP_091946652.1 | -
3-hydroxyacyl-[acyl-carrier-protein] dehydratase (n-C10:0) | (R)-3-Hydroxydecanoyl-[acyl-carrier protein] => H2O + Trans-Dec-2-enoyl-[acyl-carrier protein] | cytosol | 4.2.1.59 | - | -
Enoyl-[acyl-carrier-protein] reductase (NADH) (n-C10:0) | H+ + NADH + Trans-Dec-2-enoyl-[acyl-carrier protein] => Decanoyl-ACP (n-C10:0ACP) + NAD+ | cytosol | 2.3.1.- | WP_091944713.1 | -
Trans-2-decenoyl-ACP isomerase | Trans-Dec-2-enoyl-[acyl-carrier protein] <=> Cis-dec-3-enoyl-[acyl-carrier protein] (n-C10:1) | cytosol | - | - | -
3-oxoacyl-[acyl-carrier-protein] synthase (n-C12:1) | Cis-dec-3-enoyl-[acyl-carrier protein] (n-C10:1) + H+ + Malonyl-[acyl-carrier protein] => 3-oxo-cis-dodec-5-enoyl-[acyl-carrier protein] + Acyl carrier protein + CO2 | cytosol | 2.3.1.41 | WP_091948740.1 | -
3-oxoacyl-[acyl-carrier-protein] reductase (n-C12:1) | 3-oxo-cis-dodec-5-enoyl-[acyl-carrier protein] + H+ + NADPH => (R)-3-hydroxy-cis-dodec-5-enoyl-[acyl-carrier protein] + NADP+ | cytosol | 1.1.1.100 | WP_091939408.1 or WP_091939777.1 or WP_091940391.1 or WP_091942702.1 or WP_091944893.1 or WP_091944914.1 or WP_091946652.1 | -
3-hydroxyacyl-[acyl-carrier-protein] dehydratase (n-C12:1) | (R)-3-hydroxy-cis-dodec-5-enoyl-[acyl-carrier protein] => H2O + Trans-3-cis-5-dodecenoyl-[acyl-carrier protein] | cytosol | 4.2.1.61 | - | -
Enoyl-[acyl-carrier-protein] reductase (NADH) (n-C12:1) | H+ + NADH + Trans-3-cis-5-dodecenoyl-[acyl-carrier protein] => Cis-dodec-5-enoyl-[acyl-carrier protein] (n-C12:1) + NAD+ | cytosol | 1.3.1.9 | WP_091944713.1 | -
3-oxoacyl-[acyl-carrier-protein] synthase (n-C14:1) | Cis-dodec-5-enoyl-[acyl-carrier protein] (n-C12:1) + H+ + Malonyl-[acyl-carrier protein] => 3-oxo-cis-myristol-7-eoyl-[acyl-carrier protein] + Acyl carrier protein + CO2 | cytosol | 2.3.1.41 | WP_091948740.1 | -
3-oxoacyl-[acyl-carrier-protein] reductase (n-C14:1) | 3-oxo-cis-myristol-7-eoyl-[acyl-carrier protein] + H+ + NADPH => (R)-3-hydroxy-cis-myristol-7-eoyl-[acyl-carrier protein] + NADP+ | cytosol | 1.1.1.100 | WP_091939408.1 or WP_091939777.1 or WP_091940391.1 or WP_091942702.1 or WP_091944893.1 or WP_091944914.1 or WP_091946652.1 | -
3-hydroxyacyl-[acyl-carrier-protein] dehydratase (n-C14:1) | (R)-3-hydroxy-cis-myristol-7-eoyl-[acyl-carrier protein] => H2O + Trans-3-cis-7-myristoleoyl-[acyl-carrier protein] | cytosol | 4.2.1.61 | - | -
Enoyl-[acyl-carrier-protein] reductase (NADH) (n-C14:1) | H+ + NADH + Trans-3-cis-7-myristoleoyl-[acyl-carrier protein] => NAD+ + Cis-tetradec-7-enoyl-[acyl-carrier protein] (n-C14:1) | cytosol | 1.3.1.9 | WP_091944713.1 | -
D-alanine-D-alanine ligase (reversible) | 2 D-Alanine + ATP <=> ADP + D-Alanyl-D-alanine + H+ + Phosphate | cytosol | 6.3.2.4 | WP_091943084.1 or WP_091946016.1 | -
UDP-N-acetylmuramoyl-L-alanyl-D-glutamyl-meso-2,6-diaminopimeloyl-D-alanyl-D-alanine synthetase | D-Alanyl-D-alanine + ATP + UDP-N-acetylmuramoyl-L-alanyl-D-gamma-glutamyl-meso-2,6-diaminopimelate => ADP + H+ + Phosphate + UDP-N-acetylmuramoyl-L-alanyl-D-glutamyl-meso-2,6-diaminopimeloyl-D-alanyl-D-alanine | cytosol | 6.3.2.10 | WP_091943820.1 | -
Phospho-N-acetylmuramoyl-pentapeptide-transferase (meso-2,6-diaminopimelate) | Undecaprenyl phosphate + UDP-N-acetylmuramoyl-L-alanyl-D-glutamyl-meso-2,6-diaminopimeloyl-D-alanyl-D-alanine => Undecaprenyl-diphospho-N-acetylmuramoyl-L-alanyl-D-glutamyl-meso-2,6-diaminopimeloyl-D-alanyl-D-alanine + UMP | cytosol | 2.7.8.13 | WP_091943818.1 | -
UDP-N-acetylglucosamine-N-acetylmuramyl-(pentapeptide)pyrophosphoryl-undecaprenol N-acetylglucosamine transferase | UDP-N-acetyl-D-glucosamine + Undecaprenyl-diphospho-N-acetylmuramoyl-L-alanyl-D-glutamyl-meso-2,6-diaminopimeloyl-D-alanyl-D-alanine => H+ + Undecaprenyl-diphospho-N-acetylmuramoyl-(N-acetylglucosamine)-L-ala-D-glu-meso-2,6-diaminopimeloyl-D-ala-D-ala + UDP | cytosol | 2.4.1.227 | WP_091943816.1 | -
PBP substrate translocator | Undecaprenyl-diphospho-N-acetylmuramoyl-(N-acetylglucosamine)-L-ala-D-glu-meso-2,6-diaminopimeloyl-D-ala-D-ala [cytosol] <=> Undecaprenyl-diphospho-N-acetylmuramoyl-(N-acetylglucosamine)-L-ala-D-glu-meso-2,6-diaminopimeloyl-D-ala-D-ala [extracellular space] | several | - | WP_091942763.1 | -
Ethanolamine ammonia-lyase | Ethanolamine => Acetaldehyde + Ammonium | cytosol | 4.3.1.7 | WP_091938926.1 and WP_091938927.1 | -
Fatty-acid-CoA ligase (decanoate transport via vectoral Co-A coupling) | ATP [cytosol] + CoA [cytosol] + Decanoate (n-C10:0) [periplasm] + H+ [periplasm] => AMP [cytosol] + Decanoyl-CoA (n-C10:0CoA) [cytosol] + H+ [cytosol] + Diphosphate [cytosol] | several | - | WP_091939558.1 or WP_091939793.1 or WP_091940091.1 or WP_091940834.1 or WP_091941759.1 or WP_091946166.1 or WP_091947312.1 or WP_091947394.1 | -
Fatty-acid-CoA thioesterase (decanoate) | Decanoyl-CoA (n-C10:0CoA) + H2O => CoA + Decanoate (n-C10:0) + H+ | cytosol | 3.1.2.2 | WP_091943720.1 | -
Fatty-acid-CoA ligase (dodecanoate transport via vectoral Co-A coupling) | ATP [cytosol] + CoA [cytosol] + Dodecanoate (n-C12:0) [periplasm] + H+ [periplasm] => AMP [cytosol] + Dodecanoyl-CoA (n-C12:0CoA) [cytosol] + H+ [cytosol] + Diphosphate [cytosol] | several | - | WP_091939558.1 or WP_091939793.1 or WP_091940091.1 or WP_091940834.1 or WP_091941759.1 or WP_091946166.1 or WP_091947312.1 or WP_091947394.1 | -
Fatty-acid-CoA thioesterase (dodecanoate) | Dodecanoyl-CoA (n-C12:0CoA) + H2O => CoA + Dodecanoate (n-C12:0) + H+ | cytosol | 3.1.2.2 | WP_091943720.1 | -
Fatty-acid-CoA ligase (tetradecanoate transport via vectoral Co-A coupling) | ATP [cytosol] + CoA [cytosol] + H+ [periplasm] + Tetradecanoate (n-C14:0) [periplasm] => AMP [cytosol] + H+ [cytosol] + Diphosphate [cytosol] + Tetradecanoyl-CoA (n-C14:0CoA) [cytosol] | several | - | WP_091939558.1 or WP_091939793.1 or WP_091940091.1 or WP_091940834.1 or WP_091941759.1 or WP_091946166.1 or WP_091947312.1 or WP_091947394.1 | -
Fatty-acid-CoA thioesterase (tetradecanoate) | H2O + Tetradecanoyl-CoA (n-C14:0CoA) => CoA + H+ + Tetradecanoate (n-C14:0) | cytosol | 3.1.2.2 | WP_091943720.1 | -
Fatty-acid-CoA ligase (tetradecenoate transport via vectoral Co-A coupling) | ATP [cytosol] + CoA [cytosol] + H+ [periplasm] + Tetradecenoate (n-C14:1) [periplasm] => AMP [cytosol] + H+ [cytosol] + Diphosphate [cytosol] + Tetradecenoyl-CoA (n-C14:1CoA) [cytosol] | several | - | WP_091939558.1 or WP_091939793.1 or WP_091940091.1 or WP_091940834.1 or WP_091941759.1 or WP_091946166.1 or WP_091947394.1 | -
Fatty-acid-CoA thioesterase (tetradecenoate) | H2O + Tetradecenoyl-CoA (n-C14:1CoA) => CoA + H+ + Tetradecenoate (n-C14:1) | cytosol | - | WP_091943720.1 | -
Fatty-acid-CoA ligase (hexadecanoate transport via vectoral Co-A coupling) | ATP [cytosol] + CoA [cytosol] + H+ [periplasm] + Hexadecanoate (n-C16:0) [periplasm] => AMP [cytosol] + H+ [cytosol] + Palmitoyl-CoA (n-C16:0CoA) [cytosol] + Diphosphate [cytosol] | several | - | WP_091939558.1 or WP_091939793.1 or WP_091940091.1 or WP_091940834.1 or WP_091941759.1 or WP_091946166.1 or WP_091947312.1 or WP_091947394.1 | -
Fatty-acid-CoA thioesterase (hexadecanoate) | H2O + Palmitoyl-CoA (n-C16:0CoA) => CoA + H+ + Hexadecanoate (n-C16:0) | cytosol | 3.1.2.22 | WP_091943720.1 | -
Fatty-acid-CoA ligase (hexadecenoate transport via vectoral Co-A coupling) | ATP [cytosol] + CoA [cytosol] + H+ [periplasm] + Hexadecenoate (n-C16:1) [periplasm] => AMP [cytosol] + H+ [cytosol] + Hexadecenoyl-CoA (n-C16:1CoA) [cytosol] + Diphosphate [cytosol] | several | - | WP_091939558.1 or WP_091939793.1 or WP_091940091.1 or WP_091940834.1 or WP_091941759.1 or WP_091946166.1 or WP_091947394.1 | -
Fatty-acid-CoA thioesterase (hexadecenoate) | H2O + Hexadecenoyl-CoA (n-C16:1CoA) => CoA + H+ + Hexadecenoate (n-C16:1) | cytosol | - | WP_091943720.1 | -
Fatty-acid-CoA ligase (octadecanoate transport via vectoral Co-A coupling) | ATP [cytosol] + CoA [cytosol] + H+ [periplasm] + Octadecanoate (n-C18:0) [periplasm] => AMP [cytosol] + H+ [cytosol] + Diphosphate [cytosol] + Stearoyl-CoA (n-C18:0CoA) [cytosol] | several | - | WP_091939558.1 or WP_091939793.1 or WP_091940091.1 or WP_091940834.1 or WP_091941759.1 or WP_091946166.1 or WP_091947394.1 | -
Fatty-acid-CoA thioesterase (octadecanoate) | H2O + Stearoyl-CoA (n-C18:0CoA) => CoA + H+ + Octadecanoate (n-C18:0) | cytosol | 3.1.2.2 | WP_091943720.1 | -
Fatty-acid-CoA ligase (octadecenoate transport via vectoral Co-A coupling) | ATP [cytosol] + CoA [cytosol] + H+ [periplasm] + Octadecenoate (n-C18:1) [periplasm] => AMP [cytosol] + H+ [cytosol] + Octadecenoyl-CoA (n-C18:1CoA) [cytosol] + Diphosphate [cytosol] | several | - | WP_091939558.1 or WP_091939793.1 or WP_091940091.1 or WP_091940834.1 or WP_091941759.1 or WP_091946166.1 or WP_091947394.1 | -
Fatty-acid-CoA thioesterase (octadecenoate) | H2O + Octadecenoyl-CoA (n-C18:1CoA) => CoA + H+ + Octadecenoate (n-C18:1) | cytosol | - | WP_091943720.1 | -
Fatty-acid-CoA ligase (hexanoate transport via vectoral Co-A coupling) | ATP [cytosol] + CoA [cytosol] + H+ [periplasm] + Hexanoate (n-C6:0) [periplasm] => AMP [cytosol] + H+ [cytosol] + Hexanoyl-CoA (n-C6:0CoA) [cytosol] + Diphosphate [cytosol] | several | - | WP_091939558.1 or WP_091939793.1 or WP_091940091.1 or WP_091940834.1 or WP_091941759.1 or WP_091946166.1 or WP_091947312.1 or WP_091947394.1 | -
Fatty-acid-CoA thioesterase (hexanoate) | H2O + Hexanoyl-CoA (n-C6:0CoA) => CoA + H+ + Hexanoate (n-C6:0) | cytosol | - | WP_091943720.1 | -
Fatty-acid-CoA ligase (octanoate transport via vectoral Co-A coupling) | ATP [cytosol] + CoA [cytosol] + H+ [periplasm] + Octanoate (n-C8:0) [periplasm] => AMP [cytosol] + H+ [cytosol] + Octanoyl-CoA (n-C8:0CoA) [cytosol] + Diphosphate [cytosol] | several | - | WP_091939558.1 or WP_091939793.1 or WP_091940091.1 or WP_091940834.1 or WP_091941759.1 or WP_091946166.1 or WP_091947312.1 or WP_091947394.1 | -
Fatty-acid-CoA thioesterase (octanoate) | H2O + Octanoyl-CoA (n-C8:0CoA) => CoA + H+ + Octanoate (n-C8:0) | cytosol | - | WP_091943720.1 | -
Glucosamine-1-phosphate N-acetyltransferase | Acetyl-CoA + D-Glucosamine 1-phosphate => N-Acetyl-D-glucosamine 1-phosphate + CoA + H+ | cytosol | 2.3.1.157 | WP_091942264.1 | -
UDP-N-acetylglucosamine diphosphorylase | N-Acetyl-D-glucosamine 1-phosphate + H+ + UTP => Diphosphate + UDP-N-acetyl-D-glucosamine | cytosol | 2.7.7.23 | WP_091942264.1 | -
UDP-N-acetylglucosamine 1-carboxyvinyltransferase | Phosphoenolpyruvate + UDP-N-acetyl-D-glucosamine => Phosphate + UDP-N-acetyl-3-O-(1-carboxyvinyl)-D-glucosamine | cytosol | 2.5.1.7 | WP_091943233.1 or WP_091943550.1 | -
UDP-N-acetylenolpyruvoylglucosamine reductase | H+ + NADPH + UDP-N-acetyl-3-O-(1-carboxyvinyl)-D-glucosamine => NADP+ + UDP-N-acetylmuramate | cytosol | 1.3.1.98 | WP_091940981.1 | -
UDP-N-acetylmuramoyl-L-alanine synthetase | L-Alanine + ATP + UDP-N-acetylmuramate => ADP + H+ + Phosphate + UDP-N-acetylmuramoyl-L-alanine | cytosol | 6.3.2.8 | WP_091943814.1 | -
UDP-N-acetylmuramoyl-L-alanyl-D-glutamate synthetase | ATP + D-Glutamate + UDP-N-acetylmuramoyl-L-alanine => ADP + H+ + Phosphate + UDP-N-acetylmuramoyl-L-alanyl-D-glutamate | cytosol | 6.3.2.9 | WP_091940959.1 | -
UDP-N-acetylmuramoyl-L-alanyl-D-glutamyl-meso-2,6-diaminopimelate synthetase | Meso-2,6-Diaminoheptanedioate + ATP + UDP-N-acetylmuramoyl-L-alanyl-D-glutamate => ADP + H+ + Phosphate + UDP-N-acetylmuramoyl-L-alanyl-D-gamma-glutamyl-meso-2,6-diaminopimelate | cytosol | 6.3.2.13 | WP_091943822.1 | -
Alpha-D-glucose cytidylyltransferase | CTP + D-Glucose 1-phosphate + H+ <=> Diphosphate + CDP-glucose | cytosol | 2.7.7.33 | WP_091947661.1 | -
CDP glucose 4 6 dehydratase | CDP-glucose => H2O + CDP-4-dehydro-6-deoxy-D-glucose | cytosol | 4.2.1.45 | - | -
CDP 4 dehydro 6 deoxyglucose reductase | H+ + NADH + CDP-4-dehydro-6-deoxy-D-glucose => H2O + NAD+ + CDP-4-dehydro-3-6-dideoxy-D-glucose | cytosol | - | - | -
CDP abequose synthase | H+ + NADH + CDP-4-dehydro-3-6-dideoxy-D-glucose => NAD+ + CDP-abequose | cytosol | - | - | -
Abequosyl transferase | CDP-abequose + Undecaprenyl diphosphate galactose-rhamnose-mannose => CDP + H+ + Undecaprenyl diphosphate galactose-rhamnose-mannose-abequose | cytosol | - | - | -
O-antigen Acetyl-Transferase | Acetyl-CoA + Undecaprenyl diphosphate galactose-rhamnose-mannose-abequose => CoA + Undecaprenyl diphosphate galactose-rhamnose-mannose-abequose-acetyl | cytosol | - | - | -
Glucose-1-phosphate thymidylyltransferase | DTTP + D-Glucose 1-phosphate + H+ => DTDPglucose + Diphosphate | cytosol | 2.7.7.24 | WP_091941722.1 or WP_091947661.1 | -
DTDPglucose 4,6-dehydratase | DTDPglucose => DTDP-4-dehydro-6-deoxy-D-glucose + H2O | cytosol | 4.2.1.46 | WP_091941460.1 or WP_091944692.1 or WP_091948052.1 | -
DTDP-4-dehydrorhamnose 3,5-epimerase | DTDP-4-dehydro-6-deoxy-D-glucose => DTDP-4-dehydro-6-deoxy-L-mannose | cytosol | 5.1.3.13 | WP_091943304.1 or WP_091947667.1 | -
UTP-glucose-1-phosphate uridylyltransferase (irreversible) | D-Glucose 1-phosphate + H+ + UTP => Diphosphate + UDPglucose | cytosol | 2.7.7.9 | WP_091942303.1 | -
UDPglucose 6-dehydrogenase | H2O + 2 NAD+ + UDPglucose => 3 H+ + 2 NADH + UDP-D-glucuronate | cytosol | 1.1.1.22 | WP_091947833.1 or WP_091947984.1 | -
Glutamine-fructose-6-phosphate transaminase | D-Fructose 6-phosphate + L-Glutamine => D-Glucosamine 6-phosphate + L-Glutamate | cytosol | 2.6.1.16 | WP_091941221.1 or WP_091947326.1 | -
Mannose-1-phosphate guanylyltransferase (GDP) | GDP + H+ + D-Mannose 1-phosphate => GDP-D-mannose + Phosphate | cytosol | 2.7.7.22 | WP_091941474.1 or WP_091948743.1 | -
GDP-mannose mannosyl hydrolase | GDP-D-mannose + H2O => GDP + H+ + D-Mannose | cytosol | - | WP_091941735.1 | -
Mannosyl transferase | GDP-D-mannose + Undecaprenyl diphosphate galactose-rhamnose => GDP + H+ + Undecaprenyl diphosphate galactose-rhamnose-mannose | cytosol | - | - | -
Myo-inositol 1-phosphatase | H2O + 1D-myo-Inositol 1-phosphate => Myo-Inositol + Phosphate | cytosol | 3.1.3.25 | WP_091939015.1 or WP_091945700.1 | -
Undecaprenyl-diphosphatase | H2O + Undecaprenyl diphosphate => H+ + Phosphate + Undecaprenyl phosphate | cytosol | - | WP_091942893.1 | -
Undecaprenol-phosphate galactosephosphotransferase | 2 H+ + Undecaprenyl phosphate + UDPgalactose => UMP + Undecaprenyl diphosphate galactose | cytosol | - | - | -
Rhamnosyl transferase | DTDP-L-rhamnose + Undecaprenyl diphosphate galactose => DTDP + H+ + Undecaprenyl diphosphate galactose-rhamnose | cytosol | - | - | -

Genes: WP_091939408.1, WP_091939777.1, WP_091940391.1, WP_091942702.1, WP_091944893.1, WP_091944914.1, WP_091946652.1, WP_091948740.1, WP_091945871.1, WP_091943084.1, WP_091946016.1, WP_091944713.1, WP_091938926.1, WP_091938927.1, WP_091943720.1, WP_091939558.1, WP_091939793.1, WP_091940091.1, WP_091940834.1, WP_091941759.1, WP_091946166.1, WP_091947312.1, WP_091947394.1, WP_091942264.1, WP_091947661.1, WP_091941722.1, WP_091942303.1, WP_091941735.1, WP_091941221.1, WP_091947326.1, WP_091941474.1, WP_091948743.1, WP_091939015.1, WP_091945700.1, WP_091943818.1, WP_091943304.1, WP_091947667.1, WP_091941460.1, WP_091944692.1, WP_091948052.1, WP_091943822.1, WP_091942763.1, WP_091943233.1, WP_091943550.1, WP_091943816.1, WP_091940959.1, WP_091943814.1, WP_091940981.1, WP_091942893.1, WP_091947833.1, WP_091947984.1, WP_091943820.1

Subsystem: Cell Envelope Biosynthesis